One subsystem of Bordetella_SEED_model (Devlin-Moyer/macaw), a genome-scale metabolic model of an organism or community that the file does not name: 5 reactions and 3 genes.
The model file names no subsystems; reactions are grouped by the subsystem or pathway that their identifiers have in BiGG, VMH, KEGG or MetaCyc, so a group may be only a fragment of its pathway.

- CDPcholine + 1-Alkyl-2-acylglycerol <=> CMP + H+ + 1-Radyl-2-acyl-sn-glycero-3-phosphocholine in the cytosol_0. rxn07266 (EC 2.7.8.2), encoded by BP0718.
- H2O + Plasmenylethanolamine <=> Phosphoethanolamine + 1-Alkenyl-2-acylglycerol in the cytosol_0. Plasmenylethanolamine ethanolamine phosphohydrolase (EC 3.1.4.3), encoded by BP2337.
- CMP + 2 H+ + Plasmenylethanolamine <=> CDPethanolamine + 1-Alkenyl-2-acylglycerol in the cytosol_0. rxn07261 (EC 2.7.8.1), encoded by BP3026.
- CDPethanolamine + 1-Alkyl-2-acylglycerol <=> CMP + 2 H+ + 1-Alkyl-2-acylglycerophosphoethanolamine in the cytosol_0. CDPethanolamine 1 alkyl 2 acylglycerol ethanolaminephosphotransferase (EC 2.7.8.1), encoded by BP3026.
- CDPcholine + 1-Alkyl-2-acetyl-sn-glycerol <=> CMP + H+ + 2-Acetyl-1-alkyl-sn-glycero-3-phosphocholine in the cytosol_0. CDP-choline:1-alkyl-2-acetylglycerol cholinephosphotransferase (EC 2.7.8.2), encoded by BP0718.

Genes: BP0718, BP2337, BP3026

Subsystem: Ether lipid metabolism